One subsystem of myb71 (jotech/gapseq), a genome-scale metabolic model of an organism or community that the file does not name: 3 reactions and 18 genes.

reaction | equation | compartment | EC | gene rule | PMID
3-oxoadipate:NAD+ oxidoreductase | H+ + NADH + Maleylacetate => NAD + 3-Oxoadipate | cytosol | 1.3.1.32 | MYb71_1_209 or MYb71_1_2136 or MYb71_1_215 or MYb71_1_2166 or MYb71_1_2357 or MYb71_1_2579 or MYb71_1_410 or MYb71_1_601 or MYb71_1_948 or MYb71_2_1016 or MYb71_2_1409 or MYb71_2_1903 or MYb71_2_2012 or MYb71_2_2113 or MYb71_2_260 or MYb71_2_451 or MYb71_2_757 or MYb71_2_917 | -
3-oxoadipate:NADP+ oxidoreductase | H+ + NADPH + Maleylacetate => NADP + 3-Oxoadipate | cytosol | 1.3.1.32 | MYb71_1_209 or MYb71_1_2136 or MYb71_1_215 or MYb71_1_2166 or MYb71_1_2357 or MYb71_1_2579 or MYb71_1_410 or MYb71_1_601 or MYb71_1_948 or MYb71_2_1016 or MYb71_2_1409 or MYb71_2_1903 or MYb71_2_2012 or MYb71_2_2113 or MYb71_2_260 or MYb71_2_451 or MYb71_2_757 or MYb71_2_917 | -
maleylacetate reductase | H+ + NADH + 5-Methylmaleylacetate => NAD + 2-Methyl-3-oxoadipate | cytosol | 1.3.1.32 | MYb71_1_209 or MYb71_1_2136 or MYb71_1_215 or MYb71_1_2166 or MYb71_1_2357 or MYb71_1_2579 or MYb71_1_410 or MYb71_1_601 or MYb71_1_948 or MYb71_2_1016 or MYb71_2_1409 or MYb71_2_1903 or MYb71_2_2012 or MYb71_2_2113 or MYb71_2_260 or MYb71_2_451 or MYb71_2_757 or MYb71_2_917 | -

Subsystem: 1,4-dichlorobenzene degradation